Amino sugar and nucleotide sugar metabolism in Microcystis aeruginosa
Subsystem of Microcystis_aeruginosa_SPC_777_net_KBase_model (jackmeersman/ComputationalBiologyResearch), a genome-scale metabolic model of Microcystis aeruginosa. It holds 11 reactions and 19 genes.
The model file names no subsystems; reactions are grouped by the subsystem or pathway that their identifiers have in BiGG, VMH, KEGG or MetaCyc, so a group may be only a fragment of its pathway.

1. CDP-3,6-dideoxy-D-glucose 2-epimerase (rxn02975_c0), EC 5.1.3.10
   CDPparatose <-> CDPtyvelose  (cytosol_0)
   Genes: kb|g.32213.CDS.1531 or kb|g.32213.CDS.385

2. N-Acetyl-D-glucosamine-6-phosphate amidohydrolase (rxn01484_c0), EC 3.5.1.25
   H2O + N-Acetyl-D-glucosamine 6-phosphate <-> Acetate + D-Glucosamine phosphate  (cytosol_0)
   Genes: kb|g.32213.CDS.1322

3. D-Glucosamine 1-phosphate 1,6-phosphomutase (rxn01485_c0), EC 5.4.2.10
   D-Glucosamine1-phosphate <-> D-Glucosamine phosphate  (cytosol_0)
   Genes: kb|g.32213.CDS.2110 or kb|g.32213.CDS.2307 or kb|g.32213.CDS.4864 or kb|g.32213.CDS.2973 or kb|g.32213.CDS.5515 or kb|g.32213.CDS.2591

4. N-Acetyl-D-glucosamine 6-phosphate 2-epimerase (rxn01506_c0), EC 5.1.3.9
   N-Acetyl-D-glucosamine 6-phosphate <-> N-Acetylmannosamine 6-phosphate  (cytosol_0)
   Genes: kb|g.32213.CDS.5739

5. UDP-N-acetylmuramate:NADP+ oxidoreductase (rxn02285_c0), EC 1.1.1.158, 1.3.1.98
   NADP + UDP-MurNAc <-> NADPH + H+ + UDP-N-acetylglucosamine enolpyruvate  (cytosol_0)
   Genes: kb|g.32213.CDS.3919 or kb|g.32213.CDS.782

6. Phosphoenolpyruvate UDP N acetyl D glucosamine 1 carboxyvinyl transferase (rxn00461_c0), EC 2.5.1.7
   UDP-N-acetylglucosamine + Phosphoenolpyruvate <-> Phosphate + UDP-N-acetylglucosamine enolpyruvate  (cytosol_0)
   Genes: kb|g.32213.CDS.2793

7. Acetyl-CoA:D-glucosamine-1-phosphate N-acetyltransferase (rxn03638_c0), EC 2.3.1.157
   Acetyl-CoA + D-Glucosamine1-phosphate -> CoA + H+ + N-Acetyl-D-glucosamine1-phosphate  (cytosol_0)
   Genes: (kb|g.32213.CDS.1993 or kb|g.32213.CDS.682) and (kb|g.32213.CDS.1993 or kb|g.32213.CDS.682)

8. UTP:N-acetyl-alpha-D-glucosamine-1-phosphate uridylyltransferase (rxn00293_c0), EC 2.7.7.23
   UTP + N-Acetyl-D-glucosamine1-phosphate <-> PPi + UDP-N-acetylglucosamine  (cytosol_0)
   Genes: ((kb|g.32213.CDS.1993 or kb|g.32213.CDS.682) and (kb|g.32213.CDS.682 or kb|g.32213.CDS.1993)) or ((kb|g.32213.CDS.453))

9. UDP-N-acetyl-D-glucosamine 2-epimerase (rxn00292_c0), EC 3.2.1.183, 5.1.3.14
   H2O + UDP-N-acetylglucosamine -> UDP + N-Acetyl-D-mannosamine  (cytosol_0)
   Genes: kb|g.32213.CDS.385 or kb|g.32213.CDS.1531

10. UDP-N-acetyl-D-glucosamine 4-epimerase (rxn00295_c0), EC 5.1.3.2, 5.1.3.7
   UDP-N-acetylglucosamine <-> UDP-N-acetyl-D-galactosamine  (cytosol_0)
   Genes: kb|g.32213.CDS.3953 or kb|g.32213.CDS.1662 or kb|g.32213.CDS.5210

11. UDP-N-acetyl-D-glucosamine 2-epimerase (rxn00297_c0), EC 5.1.3.14
   UDP-N-acetylglucosamine <-> UDP-N-acetyl-D-mannosamine  (cytosol_0)
   Genes: kb|g.32213.CDS.1531 or kb|g.32213.CDS.385

Genes: kb|g.32213.CDS.385, kb|g.32213.CDS.1531, kb|g.32213.CDS.3953, kb|g.32213.CDS.1662, kb|g.32213.CDS.5210, kb|g.32213.CDS.1322, kb|g.32213.CDS.5739, kb|g.32213.CDS.3919, kb|g.32213.CDS.782, kb|g.32213.CDS.2793, kb|g.32213.CDS.1993, kb|g.32213.CDS.682, kb|g.32213.CDS.2110, kb|g.32213.CDS.2307, kb|g.32213.CDS.4864, kb|g.32213.CDS.2973, kb|g.32213.CDS.5515, kb|g.32213.CDS.2591, kb|g.32213.CDS.453